Pentose phosphate pathway in Escherichia coli str. K-12 substr. MG1655
Subsystem of wasV1nowV2 (SystemsBioinformatics/cbmpy), a genome-scale metabolic model of Escherichia coli str. K-12 substr. MG1655. It holds 10 reactions and 12 genes.
The model file names no subsystems; reactions are grouped by the subsystem or pathway that their identifiers have in BiGG, VMH, KEGG or MetaCyc, so a group may be only a fragment of its pathway.

1. ribose-5-phosphate isomerase (RPI), EC 5.3.1.6
   alpha-D-Ribose 5-phosphate <=> D-Ribulose 5-phosphate  (cytosol)
   Genes: rpiA or rpiB

2. ribulose 5-phosphate 3-epimerase (RPE), EC 5.1.3.1
   D-Ribulose 5-phosphate <=> D-Xylulose 5-phosphate  (cytosol)
   Genes: rpe or sgcE

3. transketolase (TKT1), EC 2.2.1.1
   alpha-D-Ribose 5-phosphate + D-Xylulose 5-phosphate <=> Glyceraldehyde 3-phosphate + Sedoheptulose 7-phosphate  (cytosol)
   Genes: tktA or tktB

4. transaldolase (TALA), EC 2.2.1.2
   Glyceraldehyde 3-phosphate + Sedoheptulose 7-phosphate <=> D-Erythrose 4-phosphate + D-Fructose 6-phosphate  (cytosol)
   Genes: talB or talA

5. transketolase (TKT2), EC 2.2.1.1
   D-Erythrose 4-phosphate + D-Xylulose 5-phosphate <=> D-Fructose 6-phosphate + Glyceraldehyde 3-phosphate  (cytosol)
   Genes: tktB or tktA

6. glucose 6-phosphate dehydrogenase (G6PDH2r), EC 1.1.1.363, 1.1.1.49
   D-Glucose 6-phosphate + NADP+ <=> 6-phospho-D-glucono-1,5-lactone + H+ + NADPH  (cytosol)
   Genes: zwf

7. _6-phosphogluconolactonase (PGL), EC 3.1.1.31
   6-phospho-D-glucono-1,5-lactone + H2O => 6-Phospho-D-gluconate + H+  (cytosol)
   Genes: unknown gene

8. _6-phosphogluconate dehydratase (EDD), EC 4.2.1.12
   6-Phospho-D-gluconate => 2-Dehydro-3-deoxy-D-gluconate 6-phosphate + H2O  (cytosol)
   Genes: edd

9. _2-dehydro-3-deoxy-phosphogluconate aldolase (EDA), EC 4.1.2.14, 4.1.2.55
   2-Dehydro-3-deoxy-D-gluconate 6-phosphate => Glyceraldehyde 3-phosphate + Pyruvate  (cytosol)
   Genes: eda

10. phosphogluconate dehydrogenase (GND), EC 1.1.1.351, 1.1.1.44
   6-Phospho-D-gluconate + NADP+ => CO2 + NADPH + D-Ribulose 5-phosphate  (cytosol)
   Genes: gnd